L_lactis_310 (DriesClose/Validation-PaRMMoSaHN): detoxification of reactive carbonyls in chloroplasts
Organism: an organism or community that the file does not name
29 reactions and 4 genes.

1. Ethanol:NADP+ oxidoreductase (rxn00536_c0), EC 1.1.1.2
   NADP + Ethanol ⇌ H+ + NADPH + Acetaldehyde  (cytosol)
   Genes: MAHDIM_12250

2. Glycerol:NAD+ oxidoreductase (rxn00763_c0), EC 1.1.1.1
   NAD + Glycerol ⇌ H+ + NADH + D-Glyceraldehyde  (cytosol)
   Genes: MAHDIM_01965 or MAHDIM_02315 or MAHDIM_10890 or MAHDIM_12250

3. Glycerol:NADP+ oxidoreductase (rxn00765_c0), EC 1.1.1.2
   NADP + Glycerol ⇌ H+ + NADPH + D-Glyceraldehyde  (cytosol)
   Genes: MAHDIM_01965 or MAHDIM_02315 or MAHDIM_10890 or MAHDIM_12250

4. Xylitol:NADP+ oxidoreductase (rxn01043_c0), EC 1.1.1.21, 1.1.1.139
   NADP + Xylitol ⇌ H+ + NADPH + Xylose  (cytosol)
   Genes: MAHDIM_01965 or MAHDIM_02315 or MAHDIM_10890

5. L-Arabitol:NAD+ 1-oxidoreductase (rxn01290_c0), EC 1.1.1.21, 1.1.1.139
   NAD + L-Lyxitol ⇌ H+ + NADH + L-Arabinose  (cytosol)
   Genes: MAHDIM_01965 or MAHDIM_02315 or MAHDIM_10890

6. L-Arabitol:NADP+ 1-oxidoreductase (rxn01291_c0), EC 1.1.1.21, 1.1.1.139
   NADP + L-Lyxitol ⇌ H+ + NADPH + L-Arabinose  (cytosol)
   Genes: MAHDIM_01965 or MAHDIM_02315 or MAHDIM_10890

7. D-Glucitol:NADP+ 1-oxidoreductase (rxn01310_c0), EC 1.1.1.21, 1.1.1.139
   NADP + Sorbitol ⇌ H+ + D-Glucose + NADPH  (cytosol)
   Genes: MAHDIM_01965 or MAHDIM_02315 or MAHDIM_10890

8. Propane-1,2-diol:NAD+ 1-oxidoreductase (rxn01879_c0), EC 1.1.1.21, 1.1.1.139
   NADP + 1,2-Propanediol ⇌ H+ + NADPH + Lactaldehyde  (cytosol)
   Genes: MAHDIM_01965 or MAHDIM_02315 or MAHDIM_10890

9. Lactaldehyde:NAD+ 1-oxidoreductase (rxn01835_c0), EC 1.1.1.21, 1.1.1.139
   NAD + Lactaldehyde ⇌ H+ + NADH + 2-Oxopropanal  (cytosol)
   Genes: MAHDIM_01965 or MAHDIM_02315 or MAHDIM_10890

10. (R)-Lactaldehyde:NAD+ oxidoreductase (rxn01831_c0), EC 1.1.1.78
   NAD + D-Lactaldehyde ⇌ H+ + NADH + 2-Oxopropanal  (cytosol)
   Genes: MAHDIM_01965 or MAHDIM_02315 or MAHDIM_10890

11. Lactaldehyde:NAD+ 1-oxidoreductase (rxn15341_c0), EC 1.1.1.21, 1.1.1.139
   NAD + L-Lactaldehyde ⇌ H+ + NADH + 2-Oxopropanal  (cytosol)
   Genes: MAHDIM_01965 or MAHDIM_02315 or MAHDIM_10890

12. indole-3-ethanol:NADP+ oxidoreductase (rxn01939_c0), EC 1.1.1.2
   NADP + Tryptophol ⇌ H+ + NADPH + Indoleacetaldehyde  (cytosol)
   Genes: MAHDIM_12250

13. 6-Hydroxyhexanoate:NADP+ oxidoreductase (rxn03546_c0), EC 1.1.1.2
   NADP + 6-Hydroxyhexanoate ⇌ H+ + NADPH + 6-Oxohexanoate  (cytosol)
   Genes: MAHDIM_12250

14. Alditol:NAD+ 1-oxidoreductase (rxn06252_c0), EC 1.1.1.21, 1.1.1.139
   NAD + Alditol ⇌ H+ + NADH + Aldose  (cytosol)
   Genes: MAHDIM_01965 or MAHDIM_02315 or MAHDIM_10890

15. Alditol:NADP+ 1-oxidoreductase (rxn06253_c0), EC 1.1.1.21, 1.1.1.139
   NADP + Alditol ⇌ H+ + NADPH + Aldose  (cytosol)
   Genes: MAHDIM_01965 or MAHDIM_02315 or MAHDIM_10890

16. galactitol:NAD+ 1-oxidoreductase (rxn11551_c0), EC 1.1.1.21, 1.1.1.139
   H+ + NADH + Galactose ⇌ NAD + Dulcose  (cytosol)
   Genes: MAHDIM_01965 or MAHDIM_02315 or MAHDIM_10890

17. galactitol:NADP+ 1-oxidoreductase (rxn11552_c0), EC 1.1.1.21, 1.1.1.139
   H+ + NADPH + Galactose ⇌ NADP + Dulcose  (cytosol)
   Genes: MAHDIM_01965 or MAHDIM_02315 or MAHDIM_10890

18. galactitol:NAD+ 1-oxidoreductase (rxn15122_c0), EC 1.1.1.21, 1.1.1.139
   H+ + NADH + beta D-Galactose ⇌ NAD + Dulcose  (cytosol)
   Genes: MAHDIM_01965 or MAHDIM_02315 or MAHDIM_10890

19. galactitol:NAD+ 1-oxidoreductase (rxn15123_c0), EC 1.1.1.21, 1.1.1.139
   H+ + NADH + alpha-D-Galactose ⇌ NAD + Dulcose  (cytosol)
   Genes: MAHDIM_01965 or MAHDIM_02315 or MAHDIM_10890

20. galactitol:NADP+ 1-oxidoreductase (rxn15126_c0), EC 1.1.1.21, 1.1.1.139
   H+ + NADPH + beta D-Galactose ⇌ NADP + Dulcose  (cytosol)
   Genes: MAHDIM_01965 or MAHDIM_02315 or MAHDIM_10890

21. galactitol:NADP+ 1-oxidoreductase (rxn15127_c0), EC 1.1.1.21, 1.1.1.139
   H+ + NADPH + alpha-D-Galactose ⇌ NADP + Dulcose  (cytosol)
   Genes: MAHDIM_01965 or MAHDIM_02315 or MAHDIM_10890

22. xylitol:NADP+ oxidoreductase (rxn15189_c0), EC 1.1.1.21, 1.1.1.139
   NADP + Xylitol ⇌ H+ + NADPH + alpha-D-Xylose  (cytosol)
   Genes: MAHDIM_01965 or MAHDIM_02315 or MAHDIM_10890

23. xylitol:NADP+ oxidoreductase (rxn15190_c0), EC 1.1.1.21, 1.1.1.139
   NADP + Xylitol ⇌ H+ + NADPH + beta-D-Xylose  (cytosol)
   Genes: MAHDIM_01965 or MAHDIM_02315 or MAHDIM_10890

24. L-Arabitol:NAD+ 1-oxidoreductase (rxn15238_c0), EC 1.1.1.21, 1.1.1.139
   NAD + L-Lyxitol ⇌ H+ + NADH + beta-L-Arabinose  (cytosol)
   Genes: MAHDIM_01965 or MAHDIM_02315 or MAHDIM_10890

25. L-Arabitol:NADP+ 1-oxidoreductase (rxn15240_c0), EC 1.1.1.21, 1.1.1.139
   NADP + L-Lyxitol ⇌ H+ + NADPH + beta-L-Arabinose  (cytosol)
   Genes: MAHDIM_01965 or MAHDIM_02315 or MAHDIM_10890

26. L-Arabitol:NAD+ 1-oxidoreductase (rxn15239_c0), EC 1.1.1.21, 1.1.1.139
   NAD + L-Lyxitol ⇌ H+ + NADH + alpha-L-Arabinose  (cytosol)
   Genes: MAHDIM_01965 or MAHDIM_02315 or MAHDIM_10890

27. L-Arabitol:NADP+ 1-oxidoreductase (rxn15241_c0), EC 1.1.1.21, 1.1.1.139
   NADP + L-Lyxitol ⇌ H+ + NADPH + alpha-L-Arabinose  (cytosol)
   Genes: MAHDIM_01965 or MAHDIM_02315 or MAHDIM_10890

28. Propane-1,2-diol:NAD+ 1-oxidoreductase (rxn15345_c0), EC 1.1.1.21, 1.1.1.139
   NADP + (2S)-propane-1,2-diol ⇌ H+ + NADPH + L-Lactaldehyde  (cytosol)
   Genes: MAHDIM_01965 or MAHDIM_02315 or MAHDIM_10890

29. Propane-1,2-diol:NAD+ 1-oxidoreductase (rxn15346_c0), EC 1.1.1.21, 1.1.1.139
   NADP + (R)-1,2-Propanediol ⇌ H+ + NADPH + D-Lactaldehyde  (cytosol)
   Genes: MAHDIM_01965 or MAHDIM_02315 or MAHDIM_10890